A KEGG organism pathway
Organism: Rhizobium sp. 32-5/1 (Prokaryotes > Bacteria > Alphaproteobacteria > Rhizobium)
The steps and any description are KEGG's general ones. This genome's genes are matched to them by orthology.
Only part of this genome's gene assignments is listed here.

## Reaction sequence 1 (genes listed for only part of it)
1) D-Fructose 6-phosphate => D-Glucosamine 6-phosphate. Reaction R00768.
2) D-Glucosamine 6-phosphate <=> alpha-D-Glucosamine 1-phosphate. Reaction R02060.
3) alpha-D-Glucosamine 1-phosphate => N-Acetyl-alpha-D-glucosamine 1-phosphate. Acetyl-CoA + alpha-D-Glucosamine 1-phosphate <=> CoA + N-Acetyl-alpha-D-glucosamine 1-phosphate (R05332, EC 2.3.1.157). Catalysed by bifunctional UDP-N-acetylglucosamine pyrophosphorylase / glucosamine-1-phosphate N-acetyltransferase: glmU (P6U16_01110).
4) N-Acetyl-alpha-D-glucosamine 1-phosphate => UDP-N-acetyl-alpha-D-glucosamine. UTP + N-Acetyl-alpha-D-glucosamine 1-phosphate <=> Diphosphate + UDP-N-acetyl-alpha-D-glucosamine (R00416, EC 2.7.7.23). Catalysed by bifunctional UDP-N-acetylglucosamine pyrophosphorylase / glucosamine-1-phosphate N-acetyltransferase: glmU.

## Further reactions
* UDP-N-acetyl-alpha-D-glucosamine => UDP-N-acetyl-3-(1-carboxyvinyl)-D-glucosamine. Phosphoenolpyruvate + UDP-N-acetyl-alpha-D-glucosamine <=> UDP-N-acetyl-3-(1-carboxyvinyl)-D-glucosamine + Orthophosphate (R00660, EC 2.5.1.7). Catalysed by UDP-N-acetylglucosamine 1-carboxyvinyltransferase: murA (P6U16_07810).
* UDP-glucose <=> UDP-alpha-D-galactose (R00291, EC 5.1.3.2). Catalysed by UDP-glucose 4-epimerase: galE (P6U16_24335).

Name of this pathway: Amino sugar and nucleotide sugar metabolism - Rhizobium sp. 32-5/1
KEGG pathway rhio00520
Class: Metabolism > Glycan biosynthesis and metabolism

## Modules complete in this genome
* UDP-GlcNAc biosynthesis, prokaryotes, Fru-6P => UDP-GlcNAc (M00909)
